AGORA2 Pseudomonas aeruginosa MPAO1 P1: Sphingolipid metabolism
Organism: Pseudomonas aeruginosa MPAO1 P1
6 reactions and 3 genes.
Reactions are grouped by the subsystem they have in other AGORA2 strains.

- N-Acetyl-D-galactosaminyl-1,4-beta-N-acetylneuraminyl-2,3-alpha-D- galactosyl-1,4-beta-D-glucosylceramide + H2O <-> N-acetylneuraminate + GA2 in the cytoplasm. N-Acetyl-D-galactosaminyl-(N-acetylneuraminyl)-D-galactosyl-D-glucosylceramide Hydrolase, encoded by WP_003113557.1.
- beta-D-Galactosyl-1,4-beta-D-glucosylceramide + N-acetylneuraminate <-> alpha-N-acetylneuraminosyl-(2->3)-beta-D-galactosyl-(1->4)-beta-D-glucosylceramide(1-) + H2O in the cytoplasm. (N-Acetylneuraminyl)-D-galactosyl-D-glucosylceramide hydrolase, encoded by WP_003113557.1.
- N-acetylneuraminosyl-D-galactosyl-N-acetyl-D-galactosaminyl-(N-acetylneuraminosyl)-D-galactosyl-D-glucosylceramide dianion + H2O -> N-acetylneuraminate + ganglioside GM1 in the cytoplasm. Sialidase, Cytosol (Neu2), encoded by WP_003113557.1.
- N-acylsphingosine + Phosphatidylcholine -> diglyceride + sphingomyelin betaine in the cytoplasm. Sphingomyelin Synthase (Homo Sapiens), encoded by WP_003112880.1.
- N-methylethanolaminium phosphate(1-) + S-Adenosyl-L-methionine <-> Phosphodimethylethanolamine + S-Adenosyl-L-homocysteine + 2 H+ in the cytoplasm. S-Adenosyl-L-Methionine:Methylethanolamine Phosphate N-Methyltransferase (EC 2.1.1.103), encoded by WP_003113243.1.
- Phosphodimethylethanolamine + S-Adenosyl-L-methionine <-> S-Adenosyl-L-homocysteine + choline phosphate(1-) in the cytoplasm. S-Adenosyl-L-Methionine:Phosphodimethylethanolamine N-Methyltransferase (EC 2.1.1.103), encoded by WP_003113243.1.

Genes: WP_003113557.1, WP_003112880.1, WP_003113243.1